# Phosphatidylcholine Biosynthesis PC(22:2(13Z,16Z)/14:0) (SMP0166652, PW168321)

Organism: Rattus norvegicus
Category: Metabolite Pathway / Metabolic
Propagated by homology from PW015724

## Description
Phosphatidylcholines (PC) are a class of phospholipids that incorporate a phosphocholine headgroup into a diacylglycerol backbone. They are the most abundant phospholipid in eukaryotic cell membranes and has both structural and signalling roles. In eukaryotes, there exist two phosphatidylcholine biosynthesis pathways: the Kennedy pathway and the methylation pathway. The Kennedy pathway begins with the direct phosphorylation of free choline into phosphocholine followed by conversion into CDP-choline and subsequently phosphatidylcholine. It is the major synthesis route in animals. The methylation pathway involves the 3 successive methylations of phosphatidylethanolamine to form phosphatidylcholine. The first reaction of the Kennedy pathway involves the cytosol-localized enzyme choline/ethanolamine kinase catalyzing the conversion of choline into phosphocholine. Second, choline-phosphate cytidylyltransferase, localized to the endoplasmic reticulum membrane, catalyzes the conversion of phosphocholine to CDP-choline. Last, choline/ethanolaminephosphotransferase catalyzes phosphatidylcholine biosynthesis from CDP-choline. It requires either magnesium or manganese ions as cofactors. A parallel Kennedy pathway forms phosphatidylethanolamine from ethanolamine - the only difference being a different enzyme, ethanolamine-phosphate cytidylyltransferase, catalyzing the second step. Phosphatidylethanolamine is also synthesized from phosphatidylserine in the mitochondrial membrane by phosphatidylserine decarboxylase. Phosphatidylethanolamine funnels into the methylation pathway in which phosphatidylethanolamine N-methyltransferase (PEMT) then catalyzes three sequential N-methylation steps to convert phosphatidylethanolamine to phosphatidylcholine. PEMT uses S-adenosyl-L-methionine as a methyl donor.

## Reactions among these elements
1. Ethanolamine + Adenosine triphosphate => O-Phosphoethanolamine + Adenosine diphosphate + Hydrogen Ion; catalysed by Choline/ethanolamine kinase (Chka)
2. Cytidine triphosphate + O-Phosphoethanolamine => Pyrophosphate + CDP-ethanolamine; catalysed by Ethanolamine-phosphate cytidylyltransferase (Pcyt2)
3. CDP-ethanolamine + DG(22:2(13Z,16Z)/14:0/0:0) => Cytidine monophosphate + PE(22:2(13Z,16Z)/14:0); catalysed by Choline/ethanolaminephosphotransferase
4. S-Adenosylmethionine + PE(22:2(13Z,16Z)/14:0) => S-Adenosylhomocysteine + PE-NMe(22:2(13Z,16Z)/14:0); catalysed by Phosphatidylethanolamine N-methyltransferase
5. PE-NMe(22:2(13Z,16Z)/14:0) + S-Adenosylmethionine => PE-NMe2(22:2(13Z,16Z)/14:0) + S-Adenosylhomocysteine; catalysed by Phosphatidylethanolamine N-methyltransferase
6. S-Adenosylmethionine + PE-NMe2(22:2(13Z,16Z)/14:0) => S-Adenosylhomocysteine + PC(22:2(13Z,16Z)/14:0); catalysed by Phosphatidylethanolamine N-methyltransferase
7. Choline + Adenosine triphosphate => Phosphorylcholine + Adenosine diphosphate; catalysed by Choline/ethanolamine kinase (Chka)
8. Phosphorylcholine + Cytidine triphosphate + Hydrogen Ion => CDP-Choline + Pyrophosphate; catalysed by Choline-phosphate cytidylyltransferase (Pcyt1a)
9. CDP-Choline + DG(22:2(13Z,16Z)/14:0/0:0) => Cytidine monophosphate + Hydrogen Ion + PC(22:2(13Z,16Z)/14:0); catalysed by Choline/ethanolaminephosphotransferase
10. Phosphorylcholine => CDP-Choline; catalysed by Choline-phosphate cytidylyltransferase A (Pcyt2)
11. PS(22:2(13Z,16Z)/14:0) => PE(22:2(13Z,16Z)/14:0) + Carbon dioxide; catalysed by Phosphatidylserine decarboxylase

## Proteins
Ethanolamine-phosphate cytidylyltransferase (Pcyt2, Q6AZ30); Ethanolamine-phosphate cytidylyltransferase (Pcyt2, O88637); Phosphatidylethanolamine N-methyltransferase (Pemt, Q08388); Phosphatidylethanolamine N-methyltransferase (Pemt, Q5BK89); Choline-phosphate cytidylyltransferase; Choline/ethanolamine kinase; Choline/EthanolaminePhosphoTransferase

## Genes in the diagram
Pcyt1b, Etnk2, Selenoi, Pisd

## Metabolites
Adenosine diphosphate; Adenosine triphosphate; Carbon dioxide; CDP-Choline; CDP-ethanolamine; Choline; Cytidine monophosphate; Cytidine triphosphate; DG(22:2(13Z,16Z)/14:0/0:0); Ethanolamine; Hydrogen Ion; O-Phosphoethanolamine; PC(22:2(13Z,16Z)/14:0); PE(22:2(13Z,16Z)/14:0); PE-NMe(22:2(13Z,16Z)/14:0); PE-NMe2(22:2(13Z,16Z)/14:0); Phosphorylcholine; PS(22:2(13Z,16Z)/14:0); Pyrophosphate; S-Adenosylhomocysteine; S-Adenosylmethionine

## References
PMID 10493918, PMID 15489334, PMID 22673903, PMID 15057822, PMID 15632090